One subsystem of M_xanthus_model_V4 (BondonMickael/M_xanthus-E_coli-Predation), a genome-scale metabolic model of an organism or community that the file does not name: 8 reactions and 5 genes.
The model file names no subsystems; reactions are grouped by the subsystem or pathway that their identifiers have in BiGG, VMH, KEGG or MetaCyc, so a group may be only a fragment of its pathway.

reaction | equation | compartment | EC | gene rule | PMID
murein D,D-endopeptidase (murein4px4p) (periplasm) | H2O + two disacharide linked murein units, tetrapeptide corsslinked tetrapeptide (A2pm->D-ala) (middle of chain) <-> two linked disacharide tetrapeptide murein units (uncrosslinked, middle of chain) | cytosol | - | MXAN_1070 and MXAN_3130 | -
N-Acetyl-D-glucosamine(anhydrous)N-Acetylmuramyl-tripeptide amidase | N-Acetyl-D-glucosamine(anhydrous)N-Acetylmuramyl-tripeptide + H2O <-> L-alanine-D-glutamate-meso-2,6-diaminoheptanedioate + N-Acetyl-D-glucosamine(anhydrous)N-Acetylmuramic acid | cytosol | - | MXAN_2003 | -
anhydrous-N-Acetylmuramyl-tripeptide amidase | 1,6-anhydrous-N-Acetylmuramyl-tripeptide + H2O <-> L-alanine-D-glutamate-meso-2,6-diaminoheptanedioate + 1,6-anhydrous-N-Acetylmuramate | cytosol | - | MXAN_2003 | -
anhydrous-N-Acetylmuramyl-tetrapeptide amidase | 1,6-anhydrous-N-Acetylmuramyl-tetrapeptide + H2O <-> L-alanine-D-glutamate-meso-2,6-diaminoheptanedioate-D-alanine + 1,6-anhydrous-N-Acetylmuramate | cytosol | - | MXAN_2003 | -
UDP-N-acetylmuramate:L-alanyl-gamma-D-glutamyl-meso-diaminopimelate-D-alanine ligase | L-alanine-D-glutamate-meso-2,6-diaminoheptanedioate-D-alanine + ATP + UDP-MurNAc -> ADP + H+ + Phosphate + UDP-N-acetylmuramoyl-L-alanyl-D-gamma-glutamyl-meso-2,6-diaminopimelate-D-alanine | cytosol | - | MXAN_1912 | -
UDP-N-acetylmuramoyl-L-alanyl-D-gamma-glutamyl-meso-2,6-diaminopimelate-D-alanine L,D-carboxypeptidase | H2O + UDP-N-acetylmuramoyl-L-alanyl-D-gamma-glutamyl-meso-2,6-diaminopimelate-D-alanine <-> D-Alanine + UDP-N-acetylmuramoyl-L-alanyl-D-gamma-glutamyl-meso-2-6-diaminopimelate | cytosol | - | MXAN_1910 | -
N-Acetyl-D-glucosamine(anhydrous)N-Acetylmuramyl-tetrapeptide amidase | N-Acetyl-D-glucosamine(anhydrous)N-Acetylmuramyl-tetrapeptide + H2O <-> L-alanine-D-glutamate-meso-2,6-diaminoheptanedioate-D-alanine + N-Acetyl-D-glucosamine(anhydrous)N-Acetylmuramic acid | cytosol | - | MXAN_2003 | -
murein D,D-endopeptidase (murein4px4px4p) (periplasm) | H2O + three disacharide linked murein units (tetrapeptide crosslinked tetrapeptide (A2pm->D-ala) & tetrapeptide corsslinked tetrapeptide (A2pm->D-ala)) (middle of chain) <-> three disacharide linked murein units (tetrapeptide crosslinked tetrapeptide (A2pm->D-ala), one uncrosslinked tetrapaptide) (middle of chain) | cytosol | - | MXAN_1070 and MXAN_3130 | -

Genes: MXAN_1070, MXAN_3130, MXAN_1912, MXAN_1910, MXAN_2003

Subsystem: Murein Recycling